Cofactor and Prosthetic Group Biosynthesis in an organism or community that the file does not name
Subsystem of NP_bin_15_pep (JianfengLiu1/Biohydrogen_GEMs_iMeta), a genome-scale metabolic model of an organism or community that the file does not name. It holds 58 reactions and 33 genes.
The model file names no subsystems; reactions are grouped by the subsystem or pathway that their identifiers have in BiGG, VMH, KEGG or MetaCyc, so a group may be only a fragment of its pathway.

- Chorismate + L-Glutamine -> 4-amino-4-deoxychorismate + L-Glutamate in the cytosol. 4-amino-4-deoxychorismate synthase (EC 2.6.1.85), encoded by NP_bin_15_GM000731 or NP_bin_15_GM001308. Rhea 11672, 11673; KEGG R01716; MetaNetX MNXR95440.
- 4-amino-4-deoxychorismate -> 4-Aminobenzoate + H+ + Pyruvate in the cytosol. 4-aminobenzoate synthase (EC 4.1.3.38), encoded by NP_bin_15_GM001396. Rhea 16201, 16202; KEGG R05553; MetaNetX MNXR95436.
- Glyceraldehyde 3-phosphate + H+ + Pyruvate -> CO2 + 1-deoxy-D-xylulose 5-phosphate in the cytosol. 1-deoxy-D-xylulose 5-phosphate synthase (EC 2.2.1.7), encoded by NP_bin_15_GM001898. Rhea 12605, 12606; KEGG R05636; MetaNetX MNXR97831.
- 1-deoxy-D-xylulose 5-phosphate + H+ + NADPH -> 2-C-methyl-D-erythritol 4-phosphate + NADP+ in the cytosol. 1-deoxy-D-xylulose reductoisomerase (EC 1.1.1.267), encoded by NP_bin_15_GM001592. Rhea 13717, 13718; KEGG R05688; MetaNetX MNXR97830.
- 2-C-methyl-D-erythritol 4-phosphate + CTP + H+ -> 4-(cytidine 5'-diphospho)-2-C-methyl-D-erythritol + Diphosphate in the cytosol. 2-C-methyl-D-erythritol 4-phosphate cytidylyltransferase (EC 2.7.7.60), encoded by NP_bin_15_GM001207. Rhea 13429, 13430; KEGG R05633; MetaNetX MNXR96807.
- ATP + L-Cysteine + 1-deoxy-D-xylulose 5-phosphate + L-Tyrosine -> 4-Hydroxy-benzyl alcohol + 4-Methyl-5-(2-phosphoethyl)-thiazole + L-Alanine + AMP + CO2 + H2O + H+ + Diphosphate in the cytosol. Thiazole phosphate synthesis, encoded by NP_bin_15_GM001001 or NP_bin_15_GM001836. MetaNetX MNXR104858.
- 2-Methyl-4-amino-5-hydroxymethylpyrimidine diphosphate + 4-Methyl-5-(2-phosphoethyl)-thiazole + H+ -> Diphosphate + Thiamin monophosphate in the cytosol. Thiamine-phosphate diphosphorylase (EC 2.5.1.3), encoded by NP_bin_15_GM000096. Rhea 22328, 22329; KEGG R03223; MetaNetX MNXR104908.
- ATP + Thiamin monophosphate -> ADP + Thiamine diphosphate in the cytosol. Thiamine-phosphate kinase (EC 2.7.4.16), no gene assigned. Rhea 15913, 15914; KEGG R00617; MetaNetX MNXR104907.
- 2 H2O + Thiamine diphosphate -> H+ + 2 Phosphate + Thiamin in the cytosol. Acidphosphatase (EC 3.1.3.2), no gene assigned. MetaNetX MNXR138860.
- ATP + Dihydropteroate + L-Glutamate -> ADP + 7,8-Dihydrofolate + H+ + Phosphate in the cytosol. Dihydrofolate synthase (EC 6.3.2.12, 6.3.2.17), encoded by NP_bin_15_GM001238. Rhea 23584, 23585; KEGG R02237; MetaNetX MNXR140043.
- 7,8-Dihydrofolate + H+ + NADPH <-> NADP+ + 5,6,7,8-Tetrahydrofolate in the cytosol. Dihydrofolate reductase (EC 1.5.1.3), encoded by NP_bin_15_GM000387 or NP_bin_15_GM001513. Rhea 15009, 15010; KEGG R00939; MetaNetX MNXR97401.
- ATP + L-Glutamate + TRNA (Glu) -> AMP + L-Glutamyl-tRNA(Glu) + Diphosphate in the cytosol. Glutamyl-tRNA synthetase (EC 6.1.1.17, 6.1.1.24), encoded by NP_bin_15_GM001755. KEGG R05578; MetaNetX MNXR100295.
- L-Glutamyl-tRNA(Glu) + H+ + NADPH -> L-Glutamate 1-semialdehyde + NADP+ + TRNA (Glu) in the cytosol. Glutamyl-tRNA reductase (EC 1.2.1.70), no gene assigned. KEGG R04109; MetaNetX MNXR100294.
- L-Glutamate 1-semialdehyde + H2O + NADP+ -> L-Glutamate + 2 H+ + NADPH in the cytosol. GSEALD, no gene assigned.
- L-Glutamate + 2-Oxo-3-hydroxy-4-phosphobutanoate <-> 2-Oxoglutarate + O-Phospho-4-hydroxy-L-threonine in the cytosol. O-Phospho-4-hydroxy-L-threonine:2-oxoglutarate aminotransferase (EC 2.6.1.52), no gene assigned. Rhea 16573, 16574; KEGG R05085; MetaNetX MNXR102169.
- H2O + O-Phospho-4-hydroxy-L-threonine -> 4-Hydroxy-L-threonine + Phosphate in the cytosol. 4-Hydroxy-L-threonine synthase (EC 4.2.3.1), encoded by NP_bin_15_GM001240. Rhea 30659, 30660; KEGG R05086; MetaNetX MNXR95024.
- Glyceraldehyde 3-phosphate + L-Glutamine + D-Ribulose 5-phosphate <-> L-Glutamate + 3 H2O + H+ + Phosphate + Pyridoxal 5'-phosphate in the cytosol. Pyridoxal 5-phosphate synthase (EC 4.3.3.6), no gene assigned. KEGG R07456; MetaNetX MNXR103369.
- L-Aspartate + Fumarate -> H+ + Iminoaspartate + Succinate in the cytosol. L-aspartate oxidase (EC 1.5.99), encoded by NP_bin_15_GM000826. Rhea 30043, 30044; MetaNetX MNXR96093.
- Dihydroxyacetone phosphate + Iminoaspartate -> 2 H2O + Phosphate + Quinolinate in the cytosol. Quinolinate synthase (EC 2.5.1.72), encoded by NP_bin_15_GM000825. Rhea 25888, 25889; KEGG R04292; MetaNetX MNXR103400.
- 2 H+ + 5-Phospho-alpha-D-ribose 1-diphosphate + Quinolinate -> CO2 + Nicotinate D-ribonucleotide + Diphosphate in the cytosol. Nicotinate-nucleotide diphosphorylase (carboxylating) (EC 2.4.2.19), encoded by NP_bin_15_GM000827. Rhea 12733, 12734; KEGG R03348; MetaNetX MNXR101980.
- ATP + Dephospho-CoA -> ADP + CoA + H+ in the cytosol. Dephospho-CoA kinase (EC 2.7.1.24), encoded by NP_bin_15_GM000792. Rhea 18245, 18246; KEGG R00130; MetaNetX MNXR97762.
- D-Erythrose 4-phosphate + H2O + NAD+ <-> 4-Phospho-D-erythronate + 2 H+ + NADH in the cytosol. Erythrose 4-phosphate dehydrogenase (EC 1.2.1.72), encoded by NP_bin_15_GM001059. Rhea 12056, 12057; KEGG R01825; MetaNetX MNXR97842.
- 4-Phospho-D-erythronate + NAD+ <-> H+ + NADH + 2-Oxo-3-hydroxy-4-phosphobutanoate in the cytosol. Erythronate 4-phosphate (4per) dehydrogenase (EC 1.1.1.290), no gene assigned. Rhea 18829, 18830; KEGG R04210; MetaNetX MNXR102495.
- Oxidized glutathione + H+ + NADPH <-> 2 Reduced glutathione + NADP+ in the cytosol. Glutathione oxidoreductase (EC 1.8.1.7), encoded by NP_bin_15_GM000789. Rhea 11740, 11741; KEGG R00115; MetaNetX MNXR100098.
- GTP + H2O -> 2-Amino-4-hydroxy-6-(erythro-1,2,3-trihydroxypropyl)dihydropteridine triphosphate + Formate + H+ in the cytosol. GTP cyclohydrolase I (EC 3.5.4.16), encoded by NP_bin_15_GM001512. Rhea 17473, 17474; KEGG R00424; MetaNetX MNXR100453.
- ATP + L-Threonine -> ADP + H+ + L-Threonine O-3-phosphate in the cytosol. L threonine kinase (EC 2.7.1.177), encoded by NP_bin_15_GM001602. Rhea 33707, 33708; KEGG R06531; MetaNetX MNXR101251.
- 2-phospho-4-(cytidine 5'-diphospho)-2-C-methyl-D-erythritol -> 2-C-methyl-D-erythritol 2,4-cyclodiphosphate + CMP in the cytosol. 2-C-methyl-D-erythritol 2,4-cyclodiphosphate synthase (EC 4.6.1.12), no gene assigned. Rhea 23864, 23865; KEGG R05637; MetaNetX MNXR101424.
- 2-C-methyl-D-erythritol 2,4-cyclodiphosphate + NADH -> 1-hydroxy-2-methyl-2-(E)-butenyl 4-diphosphate + H2O + NAD+ in the cytosol. 2C-methyl-D-erythritol 2,4 cyclodiphosphate dehydratase, encoded by NP_bin_15_GM001594. MetaNetX MNXR101448.
- 1-hydroxy-2-methyl-2-(E)-butenyl 4-diphosphate + H+ + NADH -> Dimethylallyl diphosphate + H2O + NAD+ in the cytosol. 1-hydroxy-2-methyl-2-(E)-butenyl 4-diphosphate reductase (dmpp) (EC 1.17.1.2), encoded by NP_bin_15_GM000908. MetaNetX MNXR97524.
- Dimethylallyl diphosphate + Isopentenyl diphosphate -> Geranyl diphosphate + Diphosphate in the cytosol. Dimethylallyltranstransferase (EC 2.5.1.1), encoded by NP_bin_15_GM001899. Rhea 22408, 22409; KEGG R01658; MetaNetX MNXR97512.
- Geranyl diphosphate + Isopentenyl diphosphate -> Farnesyl diphosphate + Diphosphate in the cytosol. Geranyltranstransferase (EC 2.5.1.10), encoded by NP_bin_15_GM001899. Rhea 19361, 19362; KEGG R02003; MetaNetX MNXR99634.
- Farnesyl diphosphate + 5 Isopentenyl diphosphate -> All-trans-Octaprenyl diphosphate + 5 Diphosphate in the cytosol. Octaprenyl pyrophosphate synthase (EC 2.5.1.90), no gene assigned. Rhea 27798, 27799; KEGG R09248; MetaNetX MNXR102153.
- Farnesyl diphosphate + 8 Isopentenyl diphosphate + H+ -> 8 Diphosphate + Undecaprenyl diphosphate in the cytosol. Undecaprenyl diphosphate synthase (EC 2.5.1.31), encoded by NP_bin_15_GM001590. MetaNetX MNXR105043.
- 1-hydroxy-2-methyl-2-(E)-butenyl 4-diphosphate + H+ + NADH -> H2O + Isopentenyl diphosphate + NAD+ in the cytosol. 1-hydroxy-2-methyl-2-(E)-butenyl 4-diphosphate reductase (ipdp) (EC 1.17.1.2), encoded by NP_bin_15_GM000908. MetaNetX MNXR100874.
- H2O + NAD+ -> AMP + 2 H+ + NMN in the cytosol. NAD diphosphatase (EC 3.6.1.22, 3.6.1.9), encoded by NP_bin_15_GM000508 or NP_bin_15_GM001406. Rhea 11800, 11801; KEGG R00103; MetaNetX MNXR101861.
- ATP + H+ + NMN -> NAD+ + Diphosphate in the cytosol. Nicotinamide-nucleotide adenylyltransferase (EC 2.7.7.1, 2.7.7.18), encoded by NP_bin_15_GM001805. Rhea 21360, 21361; KEGG R00137; MetaNetX MNXR95841.
- ATP + NAD+ -> ADP + H+ + NADP+ in the cytosol. NAD kinase (EC 2.7.1.23), encoded by NP_bin_15_GM001896. Rhea 18629, 18630; KEGG R00104; MetaNetX MNXR101882.
- H2O + NAD+ -> ADPribose + H+ + Nicotinamide in the cytosol. NAD nucleosidase (EC 3.2.2.5, 3.2.2.6, 3.5.1.-), no gene assigned. Rhea 16301, 16302; KEGG R00102; MetaNetX MNXR101888.
- H2O + Nicotinamide -> Nicotinate + Ammonium in the cytosol. Nicotinamidase (EC 3.5.1.19), encoded by NP_bin_15_GM000016. Rhea 14545, 14546; KEGG R01268; MetaNetX MNXR101977.
- ATP + Deamino-NAD+ + Ammonium -> AMP + H+ + NAD+ + Diphosphate in the cytosol. NAD synthase (nh3) (EC 6.3.1.5, 6.3.5.1), encoded by NP_bin_15_GM001625. Rhea 21188, 21189; KEGG R00189; MetaNetX MNXR101897.
- O-Succinylbenzoyl-CoA -> CoA + 1,4-Dihydroxy-2-naphthoate in the cytosol. Naphthoate synthase (EC 4.1.3.36), no gene assigned. Rhea 15525, 15526; KEGG R04150; MetaNetX MNXR102012.
- Dihydroxyacetone phosphate + L-Glutamine + D-Ribulose 5-phosphate -> L-Glutamate + 3 H2O + H+ + Phosphate + Pyridoxal 5'-phosphate in the cytosol. PDBL_3, no gene assigned.
- 4-Amino-2-methyl-5-phosphomethylpyrimidine + ATP -> 2-Methyl-4-amino-5-hydroxymethylpyrimidine diphosphate + ADP in the cytosol. Phosphomethylpyrimidine kinase (EC 2.7.4.7), no gene assigned. MetaNetX MNXR143305.
- 3-Methyl-2-oxobutanoate + H2O + 5,10-Methylenetetrahydrofolate -> 2-Dehydropantoate + 5,6,7,8-Tetrahydrofolate in the cytosol. 3-methyl-2-oxobutanoate hydroxymethyltransferase (EC 2.1.2.11), no gene assigned. Rhea http://identifiers.org/rhea/11824,http://identifiers.org/rhea/11825,http://identifiers.org/rhea/11826,http://identifiers.org/rhea/11827.
- 2-Dehydropantoate + H+ + NADPH -> (R)-Pantoate + NADP+ in the cytosol. 2-dehydropantoate 2-reductase (EC 1.1.1.169), no gene assigned. Rhea http://identifiers.org/rhea/16233,http://identifiers.org/rhea/16234,http://identifiers.org/rhea/16235,http://identifiers.org/rhea/16236.
- N-((R)-4-Phosphopantothenoyl)-L-cysteine + H+ -> Pantetheine 4'-phosphate + CO2 in the cytosol. Phosphopantothenoylcysteine decarboxylase (EC 4.1.1.36), no gene assigned. Rhea http://identifiers.org/rhea/16793,http://identifiers.org/rhea/16794,http://identifiers.org/rhea/16795,http://identifiers.org/rhea/16796.
- L-Aspartate + H+ -> Beta-Alanine + CO2 in the cytosol. Aspartate 1-decarboxylase (EC 4.1.1.11, 4.1.1.15), no gene assigned. Rhea http://identifiers.org/rhea/19497,http://identifiers.org/rhea/19498,http://identifiers.org/rhea/19499,http://identifiers.org/rhea/19500.
- Chorismate -> 4-Hydroxybenzoate + Pyruvate in the cytosol. Chorismate pyruvate lyase (EC 4.1.3.40), no gene assigned.
- D-Ribulose 5-phosphate -> 3,4-dihydroxy-2-butanone 4-phosphate + Formate in the cytosol. 3,4-Dihydroxy-2-butanone-4-phosphate synthase (EC 4.1.99.12), no gene assigned.
- 4-(1-D-Ribitylamino)-5-aminouracil + 3,4-dihydroxy-2-butanone 4-phosphate -> 6,7-Dimethyl-8-(1-D-ribityl)lumazine + 2 H2O + Phosphate in the cytosol. Riboflavin synthase (EC 2.5.1.78, 2.5.1.9), no gene assigned.
- 2 6,7-Dimethyl-8-(1-D-ribityl)lumazine -> 4-(1-D-Ribitylamino)-5-aminouracil + Riboflavin C17H20N4O6 in the cytosol. Riboflavin synthase (EC 2.5.1.9), no gene assigned.
- ATP + Riboflavin C17H20N4O6 -> ADP + FMN C17H19N4O9P + H+ in the cytosol. Riboflavin kinase (EC 2.7.1.26), encoded by NP_bin_15_GM001577. Rhea 14357, 14358; KEGG R00549; MetaNetX MNXR103429.
- ATP + FMN C17H19N4O9P + H+ -> FAD + Diphosphate in the cytosol. FMN adenylyltransferase (EC 2.7.7.2), encoded by NP_bin_15_GM001577. Rhea 17237, 17238; KEGG R00161; MetaNetX MNXR95501.
- GTP + 3 H2O -> 2,5-Diamino-6-(ribosylamino)-4-(3H)-pyrimidinone 5'-phosphate + Formate + 2 H+ + Diphosphate in the cytosol. GTP cyclohydrolase II (25drapp) (EC 3.5.4.25), no gene assigned.
- 2,5-Diamino-6-(ribosylamino)-4-(3H)-pyrimidinone 5'-phosphate + H2O + H+ -> 5-Amino-6-(5'-phosphoribosylamino)uracil + Ammonium in the cytosol. Diaminohydroxyphosphoribosylaminopryrimidine deaminase (25drapp) (EC 3.5.4.26), no gene assigned.
- 5-Amino-6-(5'-phosphoribosylamino)uracil + H+ + NADPH -> 5-Amino-6-(5'-phosphoribitylamino)uracil + NADP+ in the cytosol. 5-amino-6-(5-phosphoribosylamino)uracil reductase (EC 1.1.1.193), no gene assigned.
- 5-Amino-6-(5'-phosphoribitylamino)uracil + H2O -> 4-(1-D-Ribitylamino)-5-aminouracil + Phosphate in the cytosol. Pyrimidine phosphatase (EC 3.1.3.-, 3.1.3.104), no gene assigned.
- NAD+ + Pyridoxine 5'-phosphate -> H+ + NADH + Pyridoxal 5'-phosphate in the cytosol. Pyridoxine 5'-phosphate oxidase (anaerboic, no gene assigned.